Fructose and mannose metabolism in an organism or community that the file does not name
Subsystem of SRR9275420.asm1 (Gibbons-Lab/2021_microbiome_course_data), a genome-scale metabolic model of an organism or community that the file does not name. It holds 5 reactions and 3 genes.
The model file names no subsystems; reactions are grouped by the subsystem or pathway that their identifiers have in BiGG, VMH, KEGG or MetaCyc, so a group may be only a fragment of its pathway.

1. A6PAG2
   ATP + Beta D-Galactose -> ADP + D-Galactose 6-phosphate + H+  (cytosol)

2. ABFPT2
   ATP + Beta-D-fructose -> ADP + D-Fructose 6-phosphate + H+  (cytosol)

3. D Fructose 1 phosphate D glyceraldehyde 3 phosphate lyase, EC 4.1.2.13
   D-Fructose 1-phosphate <-> Dihydroxyacetone phosphate + D-Glyceraldehyde  (cytosol)
   Genes: k141_8_73

4. Mannose 1 phosphate guanylyltransferase, EC 2.7.7.13
   GTP + H+ + D-Mannose 1-phosphate -> GDP-D-mannose + Diphosphate  (cytosol)
   Genes: k141_32_125

5. D sorbitol dehydrogenase  D fructose producing, EC 1.1.1.14, 1.1.1.15
   Nicotinamide adenine dinucleotide + D-Sorbitol -> D-Fructose + H+ + Nicotinamide adenine dinucleotide - reduced  (cytosol)
   Genes: k141_16_378

Genes: k141_8_73, k141_32_125, k141_16_378